One subsystem of Andres (Talon-Jost/SynCom), a genome-scale metabolic model of an organism or community that the file does not name: 25 reactions and 8 genes.

- 2-Phospho-D-glycerate <=> H2O + Phosphoenolpyruvate in the cytosol. 2-phospho-D-glycerate hydro-lyase (phosphoenolpyruvate-forming) (EC 4.2.1.11), encoded by gnl_DSMZ_unitig_0_quiver_consensus_1349908_1351194. KEGG R00658; MetaNetX MNXR97932.
- H+ + ADP + Phosphoenolpyruvate => Pyruvate + ATP in the cytosol. ATP:pyruvate 2-O-phosphotransferase (EC 2.7.1.40), encoded by gnl_DSMZ_unitig_0_quiver_consensus_1862643_1861252 or gnl_DSMZ_unitig_0_quiver_consensus_5559125_5560558. KEGG R00200; MetaNetX MNXR103371.
- H+ + Phosphoenolpyruvate + GDP => Pyruvate + GTP in the cytosol. GTP:pyruvate 2-O-phosphotransferase (EC 2.7.1.40), encoded by gnl_DSMZ_unitig_0_quiver_consensus_1862643_1861252 or gnl_DSMZ_unitig_0_quiver_consensus_5559125_5560558. KEGG R00430; MetaNetX MNXR100460.
- H+ + Phosphoenolpyruvate + CDP => Pyruvate + CTP in the cytosol. CTP:pyruvate 2-O-phosphotransferase (EC 2.7.1.40), encoded by gnl_DSMZ_unitig_0_quiver_consensus_1862643_1861252 or gnl_DSMZ_unitig_0_quiver_consensus_5559125_5560558. KEGG R00572; MetaNetX MNXR103373.
- H+ + UDP + Phosphoenolpyruvate => Pyruvate + UTP in the cytosol. UTP:pyruvate 2-O-phosphotransferase (EC 2.7.1.40), encoded by gnl_DSMZ_unitig_0_quiver_consensus_1862643_1861252 or gnl_DSMZ_unitig_0_quiver_consensus_5559125_5560558. KEGG R00659; MetaNetX MNXR103372.
- H+ + Phosphoenolpyruvate + IDP => Pyruvate + ITP in the cytosol. ITP:pyruvate 2-O-phosphotransferase (EC 2.7.1.40), encoded by gnl_DSMZ_unitig_0_quiver_consensus_1862643_1861252 or gnl_DSMZ_unitig_0_quiver_consensus_5559125_5560558. KEGG R00724; MetaNetX MNXR103374.
- H+ + Phosphoenolpyruvate + dADP => Pyruvate + dATP in the cytosol. dATP:pyruvate 2-O-phosphotransferase (EC 2.7.1.40), encoded by gnl_DSMZ_unitig_0_quiver_consensus_1862643_1861252 or gnl_DSMZ_unitig_0_quiver_consensus_5559125_5560558. KEGG R01138; MetaNetX MNXR97145.
- H+ + Phosphoenolpyruvate + dGDP => Pyruvate + dGTP in the cytosol. dGTP:pyruvate 2-O-phosphotransferase (EC 2.7.1.40), encoded by gnl_DSMZ_unitig_0_quiver_consensus_1862643_1861252 or gnl_DSMZ_unitig_0_quiver_consensus_5559125_5560558. KEGG R01858; MetaNetX MNXR95613.
- H+ + Phosphoenolpyruvate + NDP => Pyruvate + NTP in the cytosol. NTP:pyruvate O2-phosphotransferase (EC 2.7.1.40), encoded by gnl_DSMZ_unitig_0_quiver_consensus_1862643_1861252 or gnl_DSMZ_unitig_0_quiver_consensus_5559125_5560558. KEGG R02320; MetaNetX MNXR107441.
- 2-Phospho-D-glycerate <=> 3-Phosphoglycerate in the cytosol. 2-Phospho-D-glycerate 2,3-phosphomutase (EC 5.4.2.12), encoded by gnl_DSMZ_unitig_0_quiver_consensus_448960_447434. KEGG R01518; MetaNetX MNXR102547.
- 3-Phospho-D-erythronate <=> H2O + Phosphoenol-4-deoxy-3-tetrulosonate in the cytosol. 3-Phospho-D-erythronate hydro-lyase (EC 4.2.1.11), encoded by gnl_DSMZ_unitig_0_quiver_consensus_1349908_1351194. KEGG R04206; MetaNetX MNXR108733.
- L-ribulose-5-phosphate <=> L-Xylulose 5-phosphate in the cytosol. Ribulose Phosphate 3 Epimerase (EC 5.1.3.1), encoded by gnl_DSMZ_unitig_0_quiver_consensus_6372109_6371453.
- ribose-5-phosphate <=> D-Ribulose5-phosphate in the cytosol. D-ribose-5-phosphate aldose-ketose-isomerase (EC 5.3.1.6), encoded by gnl_DSMZ_unitig_0_quiver_consensus_6675029_6675691. MetaNetX MNXR106809.
- D-Ribulose5-phosphate <=> D-Xylulose5-phosphate in the cytosol. D-Ribulose-5-phosphate 3-epimerase (EC 5.1.3.1), encoded by gnl_DSMZ_unitig_0_quiver_consensus_6372109_6371453. KEGG R01529; MetaNetX MNXR104083.
- D-fructose-6-phosphate + Glyceraldehyde3-phosphate <=> D-Xylulose5-phosphate + D-Erythrose4-phosphate in the cytosol. D-Fructose 6-phosphate:D-glyceraldehyde-3-phosphate glycolaldehyde transferase (EC 2.2.1.1), encoded by gnl_DSMZ_unitig_0_quiver_consensus_6554362_6552404. KEGG R01067; MetaNetX MNXR106812.
- Glyceraldehyde3-phosphate + Sedoheptulose7-phosphate <=> ribose-5-phosphate + D-Xylulose5-phosphate in the cytosol. Sedoheptulose-7-phosphate:D-glyceraldehyde-3-phosphate glycolaldehyde transferase (EC 2.2.1.1), encoded by gnl_DSMZ_unitig_0_quiver_consensus_6554362_6552404. MetaNetX MNXR107105.
- ribose-5-phosphate + Aminofructose 6-phosphate <=> Sedoheptulose7-phosphate + Iminoerythrose 4-phosphate in the cytosol. sedoheptulose-7-phosphate:D-glyceraldehyde-3-phosphate glycolaldehydetransferase (EC 2.2.1.1), encoded by gnl_DSMZ_unitig_0_quiver_consensus_6554362_6552404. MetaNetX MNXR110376.
- Glyceraldehyde3-phosphate + Sedoheptulose7-phosphate <=> D-fructose-6-phosphate + D-Erythrose4-phosphate in the cytosol. sedoheptulose-7-phosphate:D-glyceraldehyde-3-phosphate glyceronetransferase (EC 2.2.1.2), encoded by gnl_DSMZ_unitig_0_quiver_consensus_2162750_2161827. KEGG R08575; MetaNetX MNXR112107.
- Glyceraldehyde3-phosphate + 6-O-phosphonato-beta-D-fructofuranose <=> D-Xylulose5-phosphate + D-Erythrose4-phosphate in the cytosol. beta-D-Fructose 6-phosphate:D-glyceraldehyde-3-phosphate glycolaldehyde transferase (EC 2.2.1.1), encoded by gnl_DSMZ_unitig_0_quiver_consensus_6554362_6552404.
- TPP + D-Xylulose5-phosphate <=> Glyceraldehyde3-phosphate + 2-(1,2-Dihydroxyethyl)-TPP in the cytosol. D-xylulose-5-phosphate:thiamin diphosphate glycolaldehydetransferase (EC 2.2.1.1), encoded by gnl_DSMZ_unitig_0_quiver_consensus_6554362_6552404. KEGG R06861; MetaNetX MNXR110598.
- Glyceraldehyde3-phosphate + Sedoheptulose7-phosphate <=> D-Xylulose5-phosphate + alpha-D-Ribose 5-phosphate in the cytosol. Sedoheptulose-7-phosphate:D-glyceraldehyde-3-phosphate glycolaldehyde transferase (EC 2.2.1.1), encoded by gnl_DSMZ_unitig_0_quiver_consensus_6554362_6552404.
- alpha-D-Ribose 5-phosphate <=> D-Ribulose5-phosphate in the cytosol. D-ribose-5-phosphate aldose-ketose-isomerase (EC 5.3.1.6), encoded by gnl_DSMZ_unitig_0_quiver_consensus_6675029_6675691.
- Aminofructose 6-phosphate + alpha-D-Ribose 5-phosphate <=> Sedoheptulose7-phosphate + Iminoerythrose 4-phosphate in the cytosol. sedoheptulose-7-phosphate:D-glyceraldehyde-3-phosphate glycolaldehydetransferase (EC 2.2.1.1), encoded by gnl_DSMZ_unitig_0_quiver_consensus_6554362_6552404.
- TPP + Sedoheptulose7-phosphate <=> ribose-5-phosphate + 2-(1,2-Dihydroxyethyl)-TPP in the cytosol. D-Sedoheptulose-7-phosphate:thiamin diphosphate glycolaldehydetransferase (EC 2.2.1.1), encoded by gnl_DSMZ_unitig_0_quiver_consensus_6554362_6552404. MetaNetX MNXR110600.
- TPP + Sedoheptulose7-phosphate <=> 2-(1,2-Dihydroxyethyl)-TPP + alpha-D-Ribose 5-phosphate in the cytosol. D-Sedoheptulose-7-phosphate:thiamin diphosphate glycolaldehydetransferase (EC 2.2.1.1), encoded by gnl_DSMZ_unitig_0_quiver_consensus_6554362_6552404.

Genes: gnl_DSMZ_unitig_0_quiver_consensus_1862643_1861252, gnl_DSMZ_unitig_0_quiver_consensus_5559125_5560558, gnl_DSMZ_unitig_0_quiver_consensus_1349908_1351194, gnl_DSMZ_unitig_0_quiver_consensus_6675029_6675691, gnl_DSMZ_unitig_0_quiver_consensus_6554362_6552404, gnl_DSMZ_unitig_0_quiver_consensus_448960_447434, gnl_DSMZ_unitig_0_quiver_consensus_6372109_6371453, gnl_DSMZ_unitig_0_quiver_consensus_2162750_2161827

Subsystem: Rubisco shunt